Model Exported from COBRA Toolbox (emilpaulitz/PCM): MetaCyc:5-deoxystrigol biosynthesis
Organism: an organism or community that the file does not name
6 reactions and 3 genes.

- beta-Carotene + 136.574 prot_Q7XA78 -> 9-cis-beta-Carotene in the chloroplast. beta-carotene 9-cis-all-trans isomerase (EC 5.2.1.14), encoded by At1g03055.
- 9-cis-beta-Carotene + 136.574 prot_Q7XA78 -> beta-Carotene in the chloroplast. beta-carotene 9-cis-all-trans isomerase (reversible) (EC 5.2.1.14), encoded by At1g03055.
- O2, oxygen + 9-cis-beta-Carotene + 3.75721 prot_Q7XJM2 -> beta-Ionone + 9-cis-10'-Apo-beta-carotenal in the chloroplast. 9-cis-beta-carotene:O2 oxidoreductase (9',10'-cleaving) (EC 1.13.11.68), encoded by At2g44990.
- beta-Ionone + 9-cis-10'-Apo-beta-carotenal + 2.85794 prot_Q7XJM2 -> O2, oxygen + 9-cis-beta-Carotene in the chloroplast. 9-cis-beta-carotene:O2 oxidoreductase (9',10'-cleaving) (reversible) (EC 1.13.11.68), encoded by At2g44990.
- 2 O2, oxygen + 9-cis-10'-Apo-beta-carotenal + 1.38154 prot_Q8VY26 -> Carlactone + (2E,4E,6E)-7-Hydroxy-4-methylhepta-2,4,6-trienal in the chloroplast. 9-cis-10'-apo-beta-carotenal:O2 oxidoreductase (14,15-cleaving, carlactone-forming) (EC 1.13.11.69), encoded by At4g32810.
- Carlactone + (2E,4E,6E)-7-Hydroxy-4-methylhepta-2,4,6-trienal + 2.99764 prot_Q8VY26 -> 2 O2, oxygen + 9-cis-10'-Apo-beta-carotenal in the chloroplast. 9-cis-10'-apo-beta-carotenal:O2 oxidoreductase (14,15-cleaving, carlactone-forming) (reversible) (EC 1.13.11.69), encoded by At4g32810.

Genes: At1g03055, At2g44990, At4g32810